Gut microbiome atlas model msp_0377: Glutathione metabolism
Organism: Bacteroides barnesiae (metagenomic species pangenome msp_0377)
15 reactions.
The model file names no subsystems; reactions are grouped by the subsystem or pathway that their identifiers have in BiGG, VMH, KEGG or MetaCyc, so a group may be only a fragment of its pathway.

- NADP + Isocitrate → NADPH + CO2 + 2-Oxoglutarate in the cytosol. Isocitrate:NADP+ oxidoreductase (decarboxylating) (EC 1.1.1.42), no gene assigned.
- S-Adenosylmethioninamine + Cadaverine → H+ + 5-Methylthioadenosine + Aminopropylcadaverine in the cytosol. S-adenosylmethioninamine:cadaverine 3-aminopropyltransferase (EC 2.5.1.16), no gene assigned.
- ATP + GSH + Aminopropylcadaverine → ADP + Phosphate + H+ + Glutathionylaminopropylcadaverine in the cytosol. glutathione:aminopropylcadaverine ligase (ADP-forming) (EC 6.3.1.9), no gene assigned.
- H2O + Homotrypanothione ⇌ GSH + Glutathionylaminopropylcadaverine in the cytosol. glutathione:glutathionylaminopropylcadaverine amidase (EC 3.5.1.-), no gene assigned.
- H2O + GSH ⇌ L-Glutamate + Cys-Gly in the cytosol. glutathione hydralase (periplasmic) (EC 2.3.2.2, 3.4.11.4), no gene assigned.
- H2O + Cys-Gly ⇌ Glycine + L-Cysteine in the cytosol. membrane alanyl aminopeptidase (EC 3.4.11.2, 3.4.11.1, 3.4.11.23, 3.4.13.3), no gene assigned.
- ATP + GSH + Spermidine → ADP + Phosphate + H+ + Glutathionylspermidine in the cytosol. gamma-L-Glutamyl-L-cysteinyl-glycine:spermidine ligase (ADP-forming) (EC 6.3.1.8, 6.3.1.9), no gene assigned.
- H2O + Glutathionylspermidine ⇌ GSH + Spermidine in the cytosol. gamma-L-Glutamyl-L-cysteinyl-glycine:spermidine amidase (EC 3.5.1.-, 3.5.1.78), no gene assigned.
- ATP + GSH + Glutathionylspermidine → ADP + Phosphate + H+ + TSH in the cytosol. Glutathionylspermidine:glutathione ligase (ADP-forming) (EC 6.3.1.9), no gene assigned.
- H2O + TSH ⇌ GSH + Glutathionylspermidine in the cytosol. glutathione:glutathionylspermidine amidase (EC 3.5.1.-), no gene assigned.
- ATP + GSH + Spermine → ADP + Phosphate + H+ + Glutathionylspermine in the cytosol. glutathione:spermine ligase (ADP-forming) (EC 6.3.1.9), no gene assigned.
- ATP + GSH + Glutathionylspermine → ADP + Phosphate + H+ + Bis(glutathionyl)spermine in the cytosol. glutathione:glutathionylspermine ligase (ADP-forming) (EC 6.3.1.9), no gene assigned.
- ATP + GSH + Glutathionylaminopropylcadaverine → ADP + Phosphate + H+ + Homotrypanothione in the cytosol. glutathione:glutathionylaminopropylcadaverine ligase (ADP-forming) (EC 6.3.1.9), no gene assigned.
- TSH + Ribonucleoside diphosphate → H2O + TSST + 2'-Deoxyribonucleoside diphosphate in the cytosol. 2'-deoxyribonucleoside-diphosphate:trypanothione-disulfide (EC 1.17.4.1), no gene assigned.
- H2O + 2'-Deoxyribonucleoside diphosphate + Tryparedoxin disulfide → 2 H+ + Ribonucleoside diphosphate + Tryparedoxin in the cytosol. 2'-deoxyribonucleoside-diphosphate:tryparedoxin-disulfide (EC 1.17.4.1), no gene assigned.